urea cycle in Citrobacter youngae
Subsystem of Citrobacter_youngae_Metacyc (JunGeng/Microbiota-D3), a genome-scale metabolic model of Citrobacter youngae. It holds 3 reactions and 3 genes.

reaction | equation | compartment | EC | gene rule | PMID
L-ornithine carbamoyltransferase;ornithine carbamoyltransferase, catabolic | carbamoyl phosphate + L-ornithine ⇌ L-citrulline + H+ + phosphate | system | 2.1.3.3 | argF [WP_048212831.1] or argF [WP_048212834.1] | -
arginosuccinate synthetase;argininosuccinate synthase | ATP + L-aspartate + L-citrulline → AMP + L-arginino-succinate + diphosphate + H+ | system | 6.3.4.5 | WP_124022164.1 | -
argininosuccinate lyase;argininosuccinase | L-arginino-succinate ⇌ L-arginine + fumarate | system | 4.3.2.1 | argH [WP_048213973.1] | -